One subsystem of AGORA2 Blautia torques ERR1022479, a genome-scale metabolic model of Blautia torques ERR1022479, version 2.01: 3 reactions and 9 genes.

1. prephenate dehydrogenase, EC 1.3.1.12
   Nicotinamide adenine dinucleotide + Prephenate => 3-(4-hydroxyphenyl)pyruvate + Carbon dioxide + Nicotinamide adenine dinucleotide - reduced  (cytosol)
   Genes: ERR1022479.contigs.RAST.CDS.1533 or ERR1022479.contigs.RAST.CDS.3236

2. Tyrosine Transaminase, EC 2.6.1.1, 2.6.1.5, 2.6.1.57, 2.6.1.9
   2-Oxoglutarate + L-tyrosine <=> 3-(4-hydroxyphenyl)pyruvate + L-glutamate  (cytosol)
   Genes: (ERR1022479.contigs.RAST.CDS.3094 or ERR1022479.contigs.RAST.CDS.1467 or ERR1022479.contigs.RAST.CDS.5247 or ERR1022479.contigs.RAST.CDS.2814 or ERR1022479.contigs.RAST.CDS.4607) or (ERR1022479.contigs.RAST.CDS.4607 or ERR1022479.contigs.RAST.CDS.2814) or (unknown gene and (ERR1022479.contigs.RAST.CDS.4473 or ERR1022479.contigs.RAST.CDS.4608))

3. PrephenateNADP+ oxidoreductase(decarboxylating), EC 1.3.1.13
   Nicotinamide adenine dinucleotide phosphate + Prephenate => 3-(4-hydroxyphenyl)pyruvate + Carbon dioxide + Nicotinamide adenine dinucleotide phosphate - reduced  (cytosol)
   Genes: ERR1022479.contigs.RAST.CDS.1533 or ERR1022479.contigs.RAST.CDS.3236

Genes: ERR1022479.contigs.RAST.CDS.1533, ERR1022479.contigs.RAST.CDS.3236, ERR1022479.contigs.RAST.CDS.3094, ERR1022479.contigs.RAST.CDS.1467, ERR1022479.contigs.RAST.CDS.5247, ERR1022479.contigs.RAST.CDS.2814, ERR1022479.contigs.RAST.CDS.4607, ERR1022479.contigs.RAST.CDS.4473, ERR1022479.contigs.RAST.CDS.4608

Subsystem: Tyrosine metabolism